ubiquinol-8 biosynthesis (eukaryotic) in Veillonella sp. HPA0037
Subsystem of 1203593.0 (lanl/friendlyNets), a genome-scale metabolic model of Veillonella sp. HPA0037. It holds 3 reactions.
The model file names no subsystems; reactions are grouped by the subsystem or pathway that their identifiers have in BiGG, VMH, KEGG or MetaCyc, so a group may be only a fragment of its pathway.

- NADPH + O2 + H+ + 3-Octaprenyl-4-hydroxybenzoate => 3,4-dihydroxy-5-all-trans-octaprenylbenzoate + H2O + NADP in the cytosol. RXN-9277 (EC 1.14.13.-), no gene assigned.
- S-Adenosyl-L-methionine + 3,4-dihydroxy-5-all-trans-octaprenylbenzoate => S-Adenosyl-homocysteine + H+ + 3-(3,7,11,15,19,23-octamethyltetracosa-2,6,10,14,18,22-hexaenyl) -4-hydroxy-5-methoxy-benzoic acid in the cytosol. 3-octaprenyl-4,5-dihydroxybenzoate methyltransferase (EC 2.1.1.114), no gene assigned.
- 3-(3,7,11,15,19,23-octamethyltetracosa-2,6,10,14,18,22-hexaenyl) -4-hydroxy-5-methoxy-benzoic acid + H+ => CO2 + 2-Octaprenyl-6-methoxyphenol in the cytosol. RXN-9283 (EC 4.1.1.-), no gene assigned.